32021.6 (emmamglass/PATHGENN), a genome-scale metabolic model of Campylobacter jejuni subsp. doylei: subsystems with one or two reactions
The model file names no subsystems; reactions are grouped by the subsystem or pathway that their identifiers have in BiGG, VMH, KEGG or MetaCyc, so a group may be only a fragment of its pathway.
The model names genes by KEGG entries, such as cjd:JJD26997_0666. These are probably homologs, not this organism's own genes.

Styrene degradation
1. NIT2 (NITRILASE 2), EC 3.5.5.1
   PACT + NH3 -> Benzyl cyanide + 2 H2O + H+  (cytosol)
   Genes: cjd:JJD26997_0666
2. Acrylamidase, EC 3.5.1.4
   Acrylamide + H2O -> Acrylate + NH3  (cytosol)
   Genes: lagg:B0E33_10030 or vei:Veis_0353

Carbon fixation in photosynthetic organisms
1. Transketolase, Putative, EC 2.2.1.1
   D-fructose-6-phosphate + Glyceraldehyde3-phosphate <-> D-Xylulose5-phosphate + D-Erythrose4-phosphate  (cytosol)
   Genes: cjd:JJD26997_2005 or cux:CUP3940_1440 or cux:CUP3940_1439
2. Sedoheptulose 1,7-Bisphosphate D-Glyceraldehyde-3-Phosphate-Lyase, EC 4.1.2.-, 4.1.2.13
   Glycerone-phosphate + D-Erythrose4-phosphate <-> Sedoheptulose 1,7-bisphosphate  (cytosol)
   Genes: cjd:JJD26997_1072

Biosynthesis of unsaturated fatty acids
1. rxn07573, EC 1.1.1.-
   3-Oxostearoyl-CoA + NADPH + H+ <-> 3-Hydroxystearoyl-CoA + NADP  (cytosol)
   Genes: cjd:JJD26997_1425 or pmx:PERMA_1399 or ccc:G157_02160 or cjd:JJD26997_1509

molybdenum cofactor biosynthesis
1. ATP:molybdopterin adenylyltransferase, EC 2.7.7.75
   Molybdopterin + ATP <-> 5'-O-{[({[(5aR,8R,9aR)-2-amino-4-oxo-6-sulfanyl-7-sulfido-3,5,5a,8,9a,10-hexahydro-4H-pyrano[3,2-g]pteridin-8-yl]methoxy}phosphinato)oxy]phosphinato}adenosine + PPi  (cytosol)
   Genes: cjd:JJD26997_1282
2. Adenylyl-Molybdopterin:Molybdate Molybdate Transferase (Amp-Forming), EC 2.10.1.1
   Molybdate + 5'-O-{[({[(5aR,8R,9aR)-2-amino-4-oxo-6-sulfanyl-7-sulfido-3,5,5a,8,9a,10-hexahydro-4H-pyrano[3,2-g]pteridin-8-yl]methoxy}phosphinato)oxy]phosphinato}adenosine + H+ <-> Mo-molybdopterin + H2O + AMP  (cytosol)
   Genes: fpl:Ferp_1948 or aai:AARI_04680 or cjd:JJD26997_1006 or pds:CAY62_06185 or cjd:JJD26997_1872 or iva:Isova_2221

Steroid degradation
1. 5-androstene-3,17-dione delta5-delta4-isomerase, EC 5.3.3.1
   5-Androstene-3,17-dione <-> Androstenedione  (cytosol)
   Genes: halc:EY643_04910

Kdo transfer to lipid IVA III (Chlamydia)
1. Cmp-3-Deoxy-D-Manno-Oct-2-Ulosonate:(Kdo)2-Lipid Iva 3-Deoxy-D-Manno-Oct-2-Ulosonate Transferase [(2->8) Glycosidic Bond-Forming], EC 2.4.99.14
   CMP-KDO + kdo2-lipid iva <-> Kdo3-lipid IVA + CMP + H+  (cytosol)
   Genes: hhl:Halha_2401 or hor:Hore_18890 or cjd:JJD26997_1299 or aace:A0U92_05830

Biosynthesis of ansamycins
1. 1-deoxy-1-imino-D-erythrose 4-phosphate synthase, EC 2.2.1.1
   Aminofructose 6-phosphate + ribose-5-phosphate <-> Iminoerythrose 4-phosphate + Sedoheptulose7-phosphate  (cytosol)
   Genes: cjd:JJD26997_2005 or cux:CUP3940_1440 or cux:CUP3940_1439
2. rxn04448, EC 4.2.1.144
   AminoDHS -> AHBA + H2O + H+  (cytosol)
   Genes: amq:AMETH_6137

C5-Branched dibasic acid metabolism
1. Itaconate--CoA ligase (ADP-forming), EC 6.2.1.5
   Itaconate + ATP + CoA <-> Itaconyl-CoA + ADP + Phosphate  (cytosol)
   Genes: cjd:JJD26997_1397 or cjd:JJD26997_1396

beta-Alanine metabolism
1. L-Aspartate 1-Carboxy-Lyase (Beta-Alanine-Forming), EC 4.1.1.11, 4.1.1.15
   L-Aspartate + H+ -> beta-Alanine + CO2  (cytosol)
   Genes: cjd:JJD26997_1668 or hey:MWE_1561
2. Pantoate:Beta-Alanine Ligase (Amp-Forming), EC 6.3.2.1
   ATP + beta-Alanine + Pantoate -> PPi + AMP + 2 H+ + PAN  (cytosol)
   Genes: cjd:JJD26997_1667

Ascorbate and aldarate metabolism
1. L-Gulono-1,4-lactone lactonohydrolase, EC 3.1.1.17, 3.1.1.25
   L-Gulonolactone + H2O <-> Gulonate + H+  (cytosol)
   Genes: ala:BFG52_08580

Caprolactam degradation
1. epsilon-Caprolactone lactonohydrolase, EC 3.1.1.-, 3.1.1.17
   2-Oxepanone + H2O -> 6-Hydroxyhexanoate + H+  (cytosol)
   Genes: ala:BFG52_08580

N-Glycan biosynthesis
1. GDPmannose:dolichyl-phosphate O-beta-D-mannosyltransferase, EC 2.4.1.83
   Dolichyl phosphate + H+ + GDP-mannose <-> Dolichyl phosphate D-mannose + GDP  (cytosol)
   Genes: acit:HPK19_11545

Lysine degradation
1. L-3-Aminobutyryl-CoA ammonia-lyase, EC 4.3.1.14
   L-3-Aminobutyryl-CoA -> Crotonyl-CoA + NH3  (cytosol)
   Genes: puf:UFO1_1642

Aminoacyl-tRNA biosynthesis
1. Glu-Trna(Gln):L-Glutamine Amido-Ligase(Adp-Forming), EC 6.3.5.7
   Glu-tRNA(Gln) + H2O + ATP + L-Glutamine <-> Gln-tRNA(Gln) + ADP + Phosphate + L-Glutamate + H+  (cytosol)
   Genes: cjd:JJD26997_0663 or cjd:JJD26997_1559 or cjd:JJD26997_0532
2. Asp-tRNA(Asn):L-glutamine amido-ligase (ADP-forming), EC 6.3.5.6
   Asn-tRNA(Asn) + ADP + Phosphate + L-Glutamate + 2 H+ <-> Asp-tRNA(Asn) + H2O + ATP + L-Glutamine  (cytosol)
   Genes: cjd:JJD26997_0663 or cjd:JJD26997_1559 or cjd:JJD26997_0532

Phenylpropanoid biosynthesis
1. phenylacrylic acid decarboxylase, EC 4.1.1.-
   4-Coumarate + H+ -> 4-Vinylphenol + CO2  (cytosol)
   Genes: cjd:JJD26997_1244
2. rxn02415, EC 4.1.1.-
   Caffeate + H+ -> 3,4-Dihydroxystyrene + CO2  (cytosol)
   Genes: cjd:JJD26997_1244

Penicillin and cephalosporin biosynthesis
1. rxn03544, EC 1.14.11.26
   DAOC + O2 + 2-Oxoglutarate -> Deacetylcephalosporin C + CO2 + Succinate  (cytosol)
   Genes: sclf:BB341_07760

superpathway of seleno-compound metabolism
1. O3-Acetyl-L-serine acetate-lyase (adding hydrogen sulfide), EC 2.5.1.47
   O-Acetyl-L-serine + Selenide <-> Selenocysteine + Acetate  (cytosol)
   Genes: cjd:JJD26997_0902

Synthesis and degradation of ketone bodies
1. Succinyl-Coa:Acetoacetate Coa-Transferase, EC 2.8.3.5
   Acetoacetate + Succinyl-CoA <-> Acetoacetyl-CoA + Succinate  (cytosol)
   Genes: jeo:JMA_20460 or bfv:C628_06315 or chv:CHELV3228_0235

Fluorobenzoate degradation
1. 5-fluoromuconolactone lactonohydrolase, EC 3.1.1.45
   5-Fluoromuconolactone + H2O <-> F- + 2 H+ + Maleylacetate  (cytosol)
   Genes: xba:C7S18_18470 or jab:VN23_09965
2. 4-fluoromuconolactone lactonohydrolase, EC 3.1.1.45
   4-Fluoromuconolactone + H2O <-> 2 H+ + F- + Maleylacetate  (cytosol)
   Genes: xba:C7S18_18470 or jab:VN23_09965

Benzoate degradation
1. 4-oxalocrotonate tautomerase, EC 5.3.2.-, 5.3.2.6
   2-Hydroxymuconate <-> 4-Oxalocrotonate  (cytosol)
   Genes: cjy:QZ67_01333 or cjd:JJD26997_1700
2. 2-Hydroxy-4-oxobutane-1,2,4-tricarboxylate 2,3-hydro-lyase, EC 4.2.1.83
   4-Carboxy-4-hydroxy-2-oxoadipate <-> 4-Oxalomesaconate + H2O  (cytosol)
   Genes: pse:NH8B_3548

Xylene degradation
1. 2-Hydroxy-5-Methyl-Cis,Cis-Muconate 2-Oxo-5-Methyl-Cis-Muconate Isomerase, EC 5.3.2.-
   2-Hydroxy-5-methyl-cis,cis-muconate <-> 2-Oxo-5-methyl-cis-muconate  (cytosol)
   Genes: cjy:QZ67_01333 or cjd:JJD26997_1700

Phosphonate and phosphinate metabolism
1. Phosphoenolpyruvate 2,3-phosphonomutase, EC 5.4.2.9
   3-Phosphonopyruvate -> Phosphoenolpyruvate + H+  (cytosol)
   Genes: nja:NSJP_1710

Chloroalkane and chloroalkene degradation
1. Reduced Ferredoxin:Acetylene Oxidoreductase (Atp-Hydrolysing), EC 1.18.6.1
   Ethyne + H2O + ATP + H+ + Reducedferredoxin <-> Ethylene + ADP + Phosphate + Oxidizedferredoxin  (cytosol)
   Genes: ctyk:CTK_C16040 or mae:Maeo_0506
2. cis-3-Chloro-2-propene-1-ol:NAD+ oxidoreductase, EC 1.1.1.1
   cis-3-Chloro-2-propene-1-ol + NAD <-> cis-3-Chloroallyl aldehyde + NADH + H+  (cytosol)
   Genes: plf:PANA5342_3314

S-methyl-5'-thioadenosine degradation III
1. S-Methyl-5'-Thioadenosine Amidohydrolase, EC 3.5.4.31
   H2O + H+ + 5-Methylthioadenosine <-> 5'-Deoxy-5'-methylthioinosine + NH3  (cytosol)
   Genes: mvn:Mevan_0800

Tyrosine metabolism
1. 3-Fumarylpyruvate Fumarylhydrolase, EC 3.7.1.-, 3.7.1.20, 3.7.1.5
   3-Fumarylpyruvate + H2O -> Pyruvate + H+ + Fumarate  (cytosol)
   Genes: gsr:GS3922_09205
2. 3,4-Dihydroxyphenylglycolaldehyde Reductase, EC 1.1.1.1
   3,4-Dihydroxymandelaldehyde + NADH + H+ <-> 3,4-Dihydroxyphenylethyleneglycol + NAD  (cytosol)
   Genes: plf:PANA5342_3314

Glycosphingolipid biosynthesis - ganglio series
1. N-Acetyl-D-galactosaminyl-(N-acetylneuraminyl)-D-galactosyl-D- glucosylceramide N-acetylhexosaminohydrolase, EC 3.2.1.52
   GM2 + H2O <-> N-Acetyl-beta-D-galactosamine + GM3  (cytosol)
   Genes: gdj:Gdia_1396

Galactose metabolism
1. 4-epimerase, EC 5.1.3.2
   UDP-glucose <-> UDP-galactose  (cytosol)
   Genes: cjd:JJD26997_0590
2. UDP-D-galactopyranose furanomutase, EC 5.4.99.9
   UDP-galactose <-> UDP-D-galacto-1,4-furanose  (cytosol)
   Genes: cjd:JJD26997_0717

Polyketide sugar unit biosynthesis
1. Dtdp-3-Amino-3,4,6-Trideoxy-D-Glucose:2-Oxoglutarate Aminotransferase, EC 2.6.1.-
   dTDP-3-oxo-4,6-dideoxy-D-glucose + L-Glutamate <-> dTDP-3-amino-3,4,6-trideoxy-D-glucose + 2-Oxoglutarate  (cytosol)
   Genes: acti:UA75_17820

cyanate degradation
1. Carbonic acid hydro-lyase, EC 4.2.1.1
   H+ + H2CO3 <-> H2O + CO2  (cytosol)
   Genes: cje:Cj0237

superpathway of (Kdo)2-lipid A biosynthesis
1. D-Arabinose-5-Phosphate Aldose-Ketose-Isomerase, EC 5.3.1.13
   D-Ribulose5-phosphate <-> D-Arabinose5-phosphate  (cytosol)
   Genes: cjd:JJD26997_1778

Butirosin and neomycin biosynthesis
1. FMN reductase, EC 1.5.1.-, 1.5.1.29, 1.5.1.38
   NADPH + FMN + H+ <-> NADP + FMNH2  (cytosol)
   Genes: arh:AHiyo8_35660

Metabolism of xenobiotics by cytochrome P450
1. Trichloroethanol:NAD+ oxidoreductase, EC 1.1.1.1
   Chloral hydrate + NADH + H+ <-> Trichloroethanol + H2O + NAD  (cytosol)
   Genes: plf:PANA5342_3314

Naphthalene degradation
1. Alcohol:Nad+ Oxidoreductase, EC 1.1.1.1
   (2-Naphthyl)methanol + NAD <-> 2-Naphthaldehyde + NADH + H+  (cytosol)
   Genes: plf:PANA5342_3314
2. 1-Hydroxymethylnaphthalene:Nad+ Oxidoreductase, EC 1.1.1.1
   1-Naphthalenemethanol + NAD <-> 1-Naphthaldehyde + NADH + H+  (cytosol)
   Genes: plf:PANA5342_3314

Fatty Acid Degradation
1. primary_alcohol:NAD+ oxidoreductase, EC 1.1.1.1, 1.1.1.71
   1-Alcohol + NAD <-> NADH + H+ + RCHO  (cytosol)
   Genes: plf:PANA5342_3314

Retinol metabolism
1. Retinol Dehydrogenase, EC 1.1.1.1, 1.1.1.105
   Retinol + NAD <-> Retinal + NADH + H+  (cytosol)
   Genes: plf:PANA5342_3314

beta-alanine biosynthesis II
1. Propionate--Coa Ligase, EC 6.2.1.1, 6.2.1.17
   ATP + CoA + Propionate -> PPi + AMP + H+ + Propionyl-CoA  (cytosol)
   Genes: cjd:JJD26997_1889

base-degraded thiamine salvage
1. 4-amino-5-aminomethyl-2-methylpyrimidine aminohydrolase, EC 3.5.99.2
   NH3 + Toxopyrimidine -> (4-amino-2-methylpyrimidin-5-yl)methanaminium + H2O + H+  (cytosol)
   Genes: cjd:JJD26997_1497

iron reduction and absorption
1. RXN-9458.ce
   2 Fe2+ [extracellular] -> 2 Fe2+ [cytosol]

C4 photosynthetic carbon assimilation cycle, NAD-ME type
1. L-alanine transport via diffusion (extracellular to periplasm)
   L-Alanine [extracellular] -> L-Alanine [cytosol]